One subsystem of 1496.3066.PATRIC.KEGGprot.bhi (csbl/cdifficile_diet_interactions), a genome-scale metabolic model of an organism or community that the file does not name: 5 reactions and 9 genes.
The model file names no subsystems; reactions are grouped by the subsystem or pathway that their identifiers have in BiGG, VMH, KEGG or MetaCyc, so a group may be only a fragment of its pathway.
Identifiers like fbt:D770_25305 are KEGG genes, often of other species, which seem to stand in for this genome's matching genes.

- Benzamide + H2O -> NH3 + Benzoate in the cytosol. Acylamide aminohydrolase (EC 3.5.1.4), encoded by fbt:D770_25305 or lagg:B0E33_10030 or vei:Veis_0353.
- Cyanobenzene + 2 H2O <-> NH3 + Benzoate in the cytosol. Nitrile aminohydrolase (EC 3.5.5.1), encoded by lrs:PX52LOC_04805 or cdf:CD630_28420.
- 3-Hydroxy-5-oxohexanoate + Acetyl-CoA <-> 3-Hydroxy-5-oxohexanoyl-CoA + Acetate in the cytosol. 3-hydroxy-5-oxohexanoyl-CoA:acetate CoA-transferase (EC 2.8.3.-, 2.8.3.8), encoded by cdf:CD630_26780 or cdc:CD196_2518.
- Vanillin + H2O + NAD <-> Vanillate + NADH + 2 H+ in the cytosol. vanillin:NAD oxidoreductase (EC 1.2.1.67), encoded by pstg:E8M01_18255.
- 4-Hydroxybenzoate + H+ -> Phenol + CO2 in the cytosol. 4-Hydroxybenzoate Carboxy-Lyase (Phenol-Forming) (EC 4.1.1.61), encoded by din:Selin_2041.

Genes: fbt:D770_25305, lagg:B0E33_10030, vei:Veis_0353, lrs:PX52LOC_04805, cdf:CD630_28420, cdf:CD630_26780, cdc:CD196_2518, pstg:E8M01_18255, din:Selin_2041

Subsystem: Aminobenzoate degradation